A KEGG organism pathway
Organism: Pseudoalteromonas translucida TAC125 (Prokaryotes > Bacteria > other Gammaproteobacteria > Pseudoalteromonas)
Projected from a reference pathway through KEGG orthologs, so not all of it need apply to this organism.

Genes
* fliE (PSHAa0791): flagellar biosynthesis; basal-body component [K02408]
* fliF (PSHAa0792): flagellar biosynthesis; basal-body MS(membrane and supramembrane)-ring and collar protein [K02409]
* fliG (PSHAa0793): flagellar biosynthesis; component of motor switching and energizing [K02410]
* fliH (PSHAa0794): putative flagellar biosynthesis; export of flagellar proteins [K02411]
* fliI (PSHAa0795): flagellum-specific ATP synthase [K02412; EC 7.4.2.8]
* fliJ (PSHAa0796): flagellar protein [K02413]
* fliK (PSHAa0797): putative flagellar hook-length control protein [K02414]
* fliL (PSHAa0798): putative flagellar protein [K02415]
* PSHAa2312: putative orphan protein [K02415]
* fliM (PSHAa0799): flagellar biosynthesis; component of motor switch and energizing [K02416]
* fliN (PSHAa0800): flagellar biosynthesis; component of motor switch and energizing [K02417]
* fliO (PSHAa0801): putative flagellar protein [K02418]
* fliP (PSHAa0802): flagellar biosynthesis [K02419]
* fliQ (PSHAa0803): flagellar biosynthesis [K02420]
* fliR (PSHAa0804): flagellar biosynthetic protein [K02421]
* flhA (PSHAa0806): flagellar biosynthesis protein, putative export protein [K02400]
* flhB (PSHAa0805): Flagellar biosynthetic protein flhB, putative part of export apparatus for flagellar proteins [K02401]
* flgA (PSHAa0765): putative flagellar biosynthesis; assembly of basal-body periplasmic P-ring [K02386]
* flgB (PSHAa0769): flagellar biosynthesis; cell-proximal portion of basal-body rod [K02387]
* flgC (PSHAa0770): flagellar biosynthesis; cell-proximal portion of basal-body rod [K02388]
* flgD (PSHAa0771): flagellar biosynthesis; initiation of hook assembly [K02389]
* flgE (PSHAa0772): flagellar biosynthesis; hook protein [K02390]
* flgF (PSHAa0773): flagellar biosynthesis; cell-proximal portion of basal-body rod [K02391]
* flgG (PSHAa0774): flagellar biosynthesis; cell-distal portion of basal-body rod [K02392]
* flgH (PSHAa0775): flagellar biosynthesis; basal-body outer-membrane L (lipopolysaccharide layer) ring protein [K02393]
* flgI (PSHAa0776): flagellar P-ring protein precursor (Basal body P-ring protein) [K02394]
* flgJ (PSHAa0777): putative flagellar biosynthesis [K02395]
* flgK (PSHAa0778): putative flagellar hook-associated [K02396]
* flgL (PSHAa0779): putative flagellar synthesis; flagellar regulon; hook-associated protein [K02397]
* PSHAa0762: conserved protein of unknown function [K09860]
* PSHAa0276: Sodium-type polar flagellar protein motX [K21217]
* motY (PSHAa2115): putative Component of sodium-driven polar flagellar motor [K21218]
* fliC (PSHAa0781): flagellin [K02406]
* PSHAa0782: putative flagellin (fliC-like) [K02406]
* fliD (PSHAa0784): putative flagellar hook-associated protein [K02407]
* fliS (PSHAa0786): putative flagellar biosynthesis protein [K02422]
* PSHAa0814: putative Chemotaxis motA protein [K02556]
* motA (PSHAa2363): Flagellar motor component (Chemotaxis motA protein) [K02556]
* motB (PSHAa0815): putative chemotaxis protein [K02557]
* motB (PSHAa2362): sodium-driven polar flagellar protein [K02557]
* flgM (PSHAa0764): putative negative regulator of flagellin synthesis [K02398]
* flgN (PSHAa0763): putative flagellar biosynthesis chaperone [K02399]
* rpoD (PSHAa0349): RNA polymerase sigma factor rpoD (Sigma-70) [K03086]
* PSHAa0787: putative flagellar regulatory protein A (polar flagellae) [K10941]
* rpoN (PSHAa2551): sigma N (sigma 54) factor of RNA polymerase [K03092]
* flaM (PSHAa0790): putative Sigma-54 dependent response regulator; regulation of polar flagellae expression [K10943]
* fliA (PSHAa0809): Polar Flagellar-specific RNA polymerase sigma factor FliA (sigma F) [K02405]

Name of this pathway: Flagellar assembly - Pseudoalteromonas translucida TAC125
KEGG pathway pha02040
Class: Cellular Processes > Cell motility
